One subsystem of Helicobacter pylori 26695 (Tharos-ux/miscoto_tp), a genome-scale metabolic model of Helicobacter pylori 26695: 11 reactions and 8 genes.

1. 3,4-Dihydroxy-2-butanone-4-phosphate synthase, EC 4.1.99.12
   D-ribulose 5-phosphate(2-) → H+ + Formate + 3,4-dihydroxy-2-butanone 4-phosphate  (cytosol)
   Genes: (0000000.0.peg.834 and 0000000.0.peg.836) or 0000000.0.peg.836

2. riboflavin synthase, EC 2.5.1.9
   3,4-dihydroxy-2-butanone 4-phosphate + 4-(1-D-Ribitylamino)-5-aminouracil → 2 H2O + phosphate + 6,7-Dimethyl-8-(1-D-ribityl)lumazine  (cytosol)
   Genes: 0000000.0.peg.2

3. riboflavin synthase, EC 2.5.1.9
   2 6,7-Dimethyl-8-(1-D-ribityl)lumazine → 4-(1-D-Ribitylamino)-5-aminouracil + Riboflavin  (cytosol)
   Genes: 0000000.0.peg.1655

4. riboflavin kinase, EC 2.7.1.26
   ATP + Riboflavin → H+ + ADP + FMN  (cytosol)
   Genes: 0000000.0.peg.1136

5. FMN adenylyltransferase, EC 2.7.7.2
   H+ + ATP + FMN → Diphosphate + FAD  (cytosol)
   Genes: 0000000.0.peg.1136

6. ferroxidase, EC 1.16.3.1
   4 H+ + O2 + 4 Fe2+ → 2 H2O + 4 Fe3+  (cytosol)
   Genes: 0000000.0.peg.254

7. GTP cyclohydrolase II, EC 3.5.4.25
   3 H2O + GTP → 2 H+ + Diphosphate + Formate + 2,5-Diamino-6-hydroxy-4-(5-phosphoribosylamino)-pyrimidine  (cytosol)
   Genes: 0000000.0.peg.834 and 0000000.0.peg.836

8. diaminohydroxyphosphoribosylaminopyrimidine deaminase, EC 3.5.4.26
   H+ + H2O + 2,5-Diamino-6-hydroxy-4-(5-phosphoribosylamino)-pyrimidine → Ammonium + 5-Amino-6-(5-phosphoribosylamino)uracil  (cytosol)
   Genes: 0000000.0.peg.1581

9. 5-amino-6-(5-phosphoribosylamino)uracil reductase, EC 1.1.1.193
   H+ + NADPH + 5-Amino-6-(5-phosphoribosylamino)uracil → NADP+ + 5-Amino-6-(5-phosphoribitylamino)uracil  (cytosol)
   Genes: 0000000.0.peg.1581

10. pyrimidine phosphatase, EC 3.1.3.-
   H2O + 5-Amino-6-(5-phosphoribitylamino)uracil → phosphate + 4-(1-D-Ribitylamino)-5-aminouracil  (cytosol)

11. GTP diphosphokinase, EC 2.7.6.5
   ATP + GTP → H+ + AMP + Guanosine 3-diphosphate 5-triphosphate  (cytosol)
   Genes: 0000000.0.peg.808

Subsystem: Vitamin B2 metabolism